map00430 in an organism or community that the file does not name
Subsystem of Bacteria_sp_5 (MetabioinfomicsLab/Sanguineti_2025_code), a genome-scale metabolic model of an organism or community that the file does not name. It holds 16 reactions and 6 genes.

reaction | equation | compartment | EC | gene rule | PMID
rxn00173_c0: acetyl-CoA:phosphate acetyltransferase | Phosphate + Acetyl-CoA <=> CoA + Acetylphosphate | cytosol | 2.3.1.8 | mca_mca_bin_89263_contig_92756_328_1317 | -
rxn00225_c0: ATP:acetate phosphotransferase | ATP + Acetate <=> ADP + Acetylphosphate | cytosol | 2.7.2.1 | mca_mca_bin_89263_contig_45777_1772_603 or mca_mca_bin_89263_contig_92756_1398_2390 | -
rxn00278_c0: L-Alanine:NAD+ oxidoreductase (deaminating) | H2O + NAD + L-Alanine => H+ + Pyruvate + NH3 + NADH | cytosol | 1.4.1.1 | mca_mca_bin_89263_contig_40126_6_1013 | -
rxn00350_c0: glutathione gamma-glutamylaminopeptidase | H2O + GSH => L-Glutamate + Cys-Gly | cytosol | 3.4.19.13 | mca_mca_bin_89263_contig_100947_256_1719 | -
rxn00182_c0: L-Glutamate:NAD+ oxidoreductase (deaminating) | H2O + NAD + L-Glutamate <=> H+ + NH3 + NADH + 2-Oxoglutarate | cytosol | 1.4.1.2 | mca_mca_bin_89263_contig_53128_274_1503 | -
rxn02727_c0: leukotriene-C4 hydrolase | H2O + Leukotriene C4 <=> L-Glutamate + LTD4 | cytosol | 2.3.2.2 | - | -
rxn02791_c0: (5-Glutamyl)-peptide:amino-acid 5-glutamyltransferase | L-Glutamate + L-3-Cyanoalanine <=> H2O + gamma-Glutamyl-beta-cyanoalanine | cytosol | 2.3.2.2 | mca_mca_bin_89263_contig_100947_256_1719 | -
rxn02792_c0: gamma-glutamyltranspeptidase family protein | H+ + L-Glutamate + L-3-Cyanoalanine => H2O + CO2 + gamma-Glutamyl-3-aminopropiononitrile | cytosol | 2.3.2.2 | mca_mca_bin_89263_contig_100947_256_1719 | -
rxn14123_c0: gamma-Glutamyl-beta-aminopropiononitrile amidohydrolase | L-Glutamate + 3-Aminopropiononitrile <=> H2O + gamma-Glutamyl-3-aminopropiononitrile | cytosol | 2.3.2.2 | mca_mca_bin_89263_contig_100947_256_1719 | -
rxn11577_c0: (5-Glutamyl)-peptide:amino-acid 5-glutamyltransferase | Leukotriene C4 + Amino acid <=> LTD4 + 5-L-Glutamyl amino acid | cytosol | 2.3.2.2 | mca_mca_bin_89263_contig_100947_256_1719 | -
rxn06608_c0: (5-L-glutamyl)-peptide:amino-acid 5-glutamyltransferase | H+ + (5-L-Glutamyl)-peptide + Amino acid <=> Peptide + 5-L-Glutamyl amino acid | cytosol | 2.3.2.2 | mca_mca_bin_89263_contig_100947_256_1719 | -
rxn06025_c0: (5-L-glutamyl)-peptide:taurine 5-glutamyltransferase | H+ + Taurine + (5-L-Glutamyl)-peptide <=> 5-Glutamyl-taurine + Peptide | cytosol | 2.3.2.2 | mca_mca_bin_89263_contig_100947_256_1719 | -
rxn06817_c0: (5-L-glutamyl)-peptide:Se-Methylselenocysteine 5-glutamyltransferase | H+ + (5-L-Glutamyl)-peptide + Se-Methylselenocysteine <=> Peptide + 5-L-Glutamyl-Se-methylselenocysteine | cytosol | 2.3.2.2 | mca_mca_bin_89263_contig_100947_256_1719 | -
rxn05952_c0: glutathione:L-amino-acid 5-glutamyltransferase | GSH + L-Amino acid <=> Cys-Gly + (5-L-Glutamyl)-L-amino acid | cytosol | 2.3.2.2 | mca_mca_bin_89263_contig_100947_256_1719 | -
rxn06528_c0: gamma-glutamyltranspeptidase family protein | H2O + R-S-Glutathione => L-Glutamate + R-S-Alanylglycine | cytosol | 2.3.2.2 | mca_mca_bin_89263_contig_100947_256_1719 | -
rxn11997_c0: (5-Glutamyl)-peptide:amino-acid 5-glutamyltransferase | H2O + H+ + R-S-Glutathione => L-Glutamate + R-S-Cysteinylglycine | cytosol | 2.3.2.2 | mca_mca_bin_89263_contig_100947_256_1719 | -

Genes: mca_mca_bin_89263_contig_92756_328_1317, mca_mca_bin_89263_contig_53128_274_1503, mca_mca_bin_89263_contig_45777_1772_603, mca_mca_bin_89263_contig_92756_1398_2390, mca_mca_bin_89263_contig_40126_6_1013, mca_mca_bin_89263_contig_100947_256_1719